Aedes_orthofinder_Recon3D (natJimenez/eukaryo_methods), a genome-scale metabolic model of Homo sapiens: subsystems with one or two reactions
The model file names no subsystems; reactions are grouped by the subsystem or pathway that their identifiers have in BiGG, VMH, KEGG or MetaCyc, so a group may be only a fragment of its pathway.

- 4-Nitrophenol + 3'-Phosphoadenylyl sulfate → 4-Nitrophenyl sulfate + H+ + Adenosine 3',5'-bisphosphate in the cytosol. 4-Nitrophenol Sulfotransferase, encoded by (5579482) or (5579482).
Subsystem: CYP Metabolism

- N-Acetyl-D-glucosamine + ATP → N-Acetyl-D-glucosamine 6-phosphate + ADP + H+ in the cytosol. N-acetylglucosamine kinase (EC 2.7.1.59), encoded by 5567928.
Subsystem: Murein Recycling

- Acetyl-CoA + D-Glucosamine 6-phosphate → N-Acetyl-D-glucosamine 6-phosphate + CoA + H+ in the cytosol. N acetylglucosamine 6 phosphate synthase (EC 2.3.1.4), encoded by 5564041.
- N-Acetyl-D-glucosamine 6-phosphate ⇌ N-Acetyl-D-glucosamine 1-phosphate in the cytosol. Phosphoacetylglucosamine mutase (EC 5.4.2.3), encoded by 5574930.
Subsystem: Aminosugars metabolism

- FMN + H2O → Phosphate + Riboflavin in the cytosol. Acid phosphatase (FMN) (EC 3.1.3.102, 3.1.3.2), encoded by (5577403 and 110681130) or (5577403 and 110681130) or (5577403 and 110681130) or (5563717 and 5563716).
- FMN + H2O → Phosphate + Riboflavin in the extracellular space. Acid phosphatase  extracellular  secreted (EC 3.1.3.102, 3.1.3.2), encoded by (5577403 and 110681130) or (5577403 and 110681130) or (5577403 and 110681130).
Subsystem: Riboflavin metabolism

- 5-amino-1-(5-phospho-D-ribosyl)imidazole + CO2 ⇌ 5-amino-1-(5-phospho-D-ribosyl)imidazole-4-carboxylate + H+ in the cytosol. Phosphoribosylaminoimidazole carboxylase (EC 4.1.1.21), encoded by 5578622.
Subsystem: IMP Biosynthesis

- D-Arginine + H2O + O2 → 2-Oxoarginine + Hydrogen peroxide + Ammonium in the peroxisome/glyoxysome. D-arginine oxidase, perixosomal (EC 1.4.3.3), encoded by 5569995.
- H2O + O2 + D-Ornithine → 5-Amino-2-oxopentanoate + Hydrogen peroxide + Ammonium in the peroxisome/glyoxysome. D-ornithine oxidase, perixosomal (EC 1.4.3.3), encoded by 5569995.
Subsystem: D-arg and D-orn metabolism

- (S)-Dihydroorotate [cytosol] + Ubiquinone-10 [mitochondria] → Orotate [cytosol] + Ubiquinol-10 [mitochondria]. Dihydoorotic acid dehydrogenase (quinone10), encoded by 5567371.
Subsystem: Pyrimidine Biosynthesis

- CoA + H2O → Dephospho-CoA + Phosphate in the lysosome. Lysosomal acid phosphorylase (CoA), encoded by 5563717 and 5563716.
Subsystem: CoA Catabolism

- Ser FSLASH Thr g + UDP-N-acetyl-D-galactosamine → Tn antigen g + H+ + UDP in the golgi apparatus. GalNAc transferase, Golgi apparatus, encoded by (5577563) or (5574371) or (5564999) or (5569943).
- Tn antigen g + UDPgalactose → T antigen (core 1) + H+ + UDP in the golgi apparatus. N-acetylgalactosamine 3-beta-galactosyltransferase, Golgi apparatus (EC 2.4.1.122), encoded by 5569374.
Subsystem: O-Glycan biosynthesis

- 3 O2 + 2 Protoporphyrinogen IX → 6 H2O + 2 Protoporphyrin in the mitochondria. Protoporphyrinogen oxidase  mitochondrial (EC 1.3.3.4), encoded by 5578938.
- Fe2+ + Protoporphyrin → 2 H+ + Protoheme in the mitochondria. Ferrochelatase  mitochondrial (EC 4.99.1.1), encoded by (5566464 and 110681427) or (5566464 and 110681427).
Subsystem: Heme Biosynthesis

- H+ + UDP-D-glucuronate → CO2 + UDP-D-xylose in the golgi apparatus. UDP-D-glucuronate decarboxylase, Golgi apparatus (EC 4.1.1.35), encoded by 5567644.
Subsystem: Nucleotide sugar metabolism

- 4 Fe2+ + 4 H+ + O2 → 4 Iron (Fe3+) + 2 H2O in the extracellular space. Fe(II):oxygen oxidoreductase Porphyrin and chlorophyll metabolism EC:1.16.3.1, encoded by 5575167.
- 3 O2 + Protoporphyrinogen IX → 3 Hydrogen peroxide + Protoporphyrin in the cytosol. Protoporphyrinogen oxidase (aerobic), encoded by 5578938.
Subsystem: Porphyrin and chlorophyll metabolism

- Reduced glutathione + H2O ⇌ Cys Gly + L-Glutamate in the extracellular space. Gamma glutamyltransferase (EC 3.4.19.13), encoded by (5579337 and 5564390 and 110681299) or (5579337 and 5564390 and 110681299) or (5579337 and 5564390 and 110681299) or (5564390 and 110681299 and 5579337) or (5564390 and 110681299 and 5579337) or (5564390 and 110681299 and 5579337).
Subsystem: Amino acids and related molecules

- Pyruvate + L-Serine → L-Alanine + Hydroxypyruvate in the cytosol. Serine-pyruvate aminotransferase (EC 2.6.1.51), encoded by 5573438.
Subsystem: Alanine, aspartate and glutamate metabolism

- 7,8-Dihydrofolate + H+ + NADH → NAD+ + 5,6,7,8-Tetrahydrofolate in the cytosol. Dihydrofolate reductase (NAD+) (EC 1.5.1.3), encoded by 5569117.
Subsystem: One carbon pool by folate

- O2 + Pyridoxine → Hydrogen peroxide + Pyridoxal in the cytosol. Pyridoxine oxidase (EC 1.1.3.12, 1.4.3.5), encoded by 5575781.
- H2O + O2 + Pyridoxamine → Hydrogen peroxide + Ammonium + Pyridoxal in the cytosol. Pyridoxamine:oxygen oxidoreductase (deaminating) (EC 1.4.3.5), encoded by 5575781.
Subsystem: Vitamin B6 metabolism

- O2 + L-Phenylalanine + Tetrahydrobiopterin → 6,7-Dihydrobiopterin + H2O + L-Tyrosine in the cytosol. L-Phenylalanine,tetrahydrobiopterin:oxygen oxidoreductase (4-hydroxylating) Phenylalanine, tyrosine and tryptophan biosynthesis EC:1.14.16.1 (EC 1.14.16.4), encoded by 23687449.
Subsystem: Homogentisate Pathway

- 2 Oxoadipate + H+ + Lipoamide → S-Glutaryldihydrolipoamide + CO2 in the mitochondria. 2-Oxoadipate:lipoamde 2-oxidoreductase(decarboxylating and acceptor-succinylating) Lysine degradation EC:1.2.4.2, encoded by 5568292.
- S-Glutaryldihydrolipoamide + CoA → Dihydrolipoamide + Glutaryl-CoA mitochondria in the mitochondria. Glutaryl-CoA:dihydrolipoamide S-succinyltransferase Lysine degradation EC:2.3.1.61, encoded by 5575986.
Subsystem: Lysine degradation

- ATP + Pantetheine → ADP + H+ + Pantetheine 4'-phosphate in the mitochondria. ATP:pantothenate 4-phosphotransferase Pantothenate and CoA biosynthesis EC:2.7.1.33 (EC 2.7.1.34), encoded by (5576251) or (5568208).
Subsystem: COA SYNTHESIS

- 2-Methyl-3-oxopropanoate + H2O + NAD+ ⇌ Methylmalonate + 2 H+ + NADH in the cytosol. (S)-Methylmalonate semialdehyde:NAD+ oxidoreductase Valine, leucine and isoleucine degradation EC:1.2.1.3, encoded by (5571397) or (5575285 and 110678056).
- S-(3-Methylbutanoyl)-dihydrolipoamide + CoA → Dihydrolipoamide + Isovaleryl-CoA in the mitochondria. 3-methylbutanoyl-CoA:enzyme N6-(dihydrolipoyl)lysine S-(3-methylbutanoyl)transferase Valine, leucine and isoleucine degradation EC:2.3.1.168, encoded by 5572378.
Subsystem: Valine, leucine and isoleucine degradation

- L-3-Cyanoalanine + L-Glutamate + H+ → Gamma-Glutamyl-beta-cyanoalanine + H2O in the extracellular space. (5-Glutamyl)-peptide:amino-acid 5-glutamyltransferase Cyanoamino acid metabolism EC:2.3.2.2, encoded by (5579337 and 5564390 and 110681299) or (5579337 and 5564390 and 110681299) or (5579337 and 5564390 and 110681299) or (5564390 and 110681299 and 5579337) or (5564390 and 110681299 and 5579337) or (5564390 and 110681299 and 5579337).
Subsystem: Cyanoamino acid metabolism

- 3-Ketolactose + H2O → 3-Keto-beta-D-galactose + D-Glucose in the extracellular space. 3-Ketolactose galactohydrolase Galactose metabolism EC:3.2.1.23, encoded by 5565073.
Subsystem: lactose degradation II

- H2O + Leucylleucine ⇌ 2 L-Leucine in the cytosol. Hydrolysis of Leucylleucine in the small intestine for cellular uptake (EC 3.4.13), encoded by 5577354.
- Glycylglycine + H2O ⇌ 2 Glycine in the cytosol. Hydrolysis of glycylycine for uptake, encoded by 5571265.
Subsystem: Alternate Carbon and Nitrogen source, Dipeptide Metabolism

- Desmosterol; 3beta-cholesta-5,24-dien-3-ol + H+ + NADPH → Chsterol c + NADP+ in the endoplasmic reticulum. Desmosterol Reductase, encoded by 5575872.
Subsystem: Squalene and cholesterol synthesis

- ATP + Ammonium + UTP → ADP + CTP + 2 H+ + Phosphate in the cytosol. CTP synthase  NH3 (EC 6.3.4.2), encoded by 5566525.
- ATP + H2O → AMP + H+ + Diphosphate in the mitochondria. Nucleoside-Triphosphate Diphosphatase, encoded by 5570828.
Subsystem: Nucleotide Metabolism

- Acetyl-CoA + ATP + Bicarbonate → ADP + H+ + Malonyl CoA + Phosphate in the cytosol. Acetyl-CoA carboxylase (EC 6.4.1.2), encoded by (5567854) or (5567854) or (5567854) or (5567854) or (5567854).
- 2 Acetyl-CoA ⇌ Acetoacetyl-CoA + CoA in the cytosol. Acetyl-CoA C-acetyltransferase (EC 2.3.1.9), encoded by 5568498.
Subsystem: Membrane Lipid Metabolism

- ATP + Thiamin → AMP + H+ + Thiamine diphosphate in the cytosol. Thiamine diphosphokinase (EC 2.7.6.2), encoded by 5568149.
Subsystem: Thiamine metabolism

- Butyrate (n-C4:0) [extracellular space] ⇌ Butyrate (n-C4:0) [cytosol]. Butyrate transport (diffusion), encoded by (110681114 and 5567329) or (110681114 and 5567329) or (5564323) or (110681114 and 5567329).
Subsystem: SOB reactions

- H+ + Linoleic acid (all cis C18:2) n-6 + NADPH + O2 → 12(13)-EpOME + H2O + NADP+ in the cytosol. Unspecific Monooxygenase, encoded by 5565588.
Subsystem: LINOLEATE METABOLISM

- H+ + NADPH + D-Xylose ⇌ NADP+ + Xylitol in the cytosol. Xylose reductase (EC 1.1.1.307, 1.1.1.21), encoded by 5564133.
Subsystem: Xylose Metabolism

- Choline + NAD+ → Betaine aldehyde + H+ + NADH in the cytosol. Choline dehydrogenase (EC 1.1.1.1), encoded by 5563985 and 5563981 and 5563957 and 5563975.
Subsystem: Other Amino Acid Metabolism

- Formaldehyde + H+ + NADPH + Sarcosine ⇌ N,N-Dimethylglycine + H2O + NADP+ in the cytosol. N, N-Dimethylglycine:Electron-Transfer Flavoprotein Oxidoreductase (Demethylating), encoded by 5572132.
Subsystem: Glycine, serine, alanine, and threonine metabolism

- 4-Hydroxyphenylacetaldehyde + H2O + NAD+ → 4-Hydroxyphenylacetate + 2 H+ + NADH in the cytosol. Aldehyde dehydrogenase  4 hydroxyphenylacetaldehyde  NAD (EC 1.2.1.53), encoded by (5575933 and 5575931) or (5575933 and 5575931).
- 3,4-Dihydroxyphenylacetaldehyde + H2O + NAD+ → 3-4-Dihydroxyphenylacetate + 2 H+ + NADH in the cytosol. Aldehyde dehydrogenase  3 4 dihydroxyphenylacetaldehyde  NAD (EC 1.2.1.5, 1.2.1.29, 1.2.1.3), encoded by (5575933 and 5575931) or (5575933 and 5575931).
Subsystem: Aromatic Acid Breakdown

- Type IH glycolipid + GDP-L-fucose → Lea glycolipid + GDP in the golgi apparatus. 3-Galactosyl-N-Acetylglucosaminide 4-Alpha-L-Fucosyltransferase, encoded by (5575371) or (5575371) or (5575371).
Subsystem: BLOOD GROUP SYNTHESIS

- Deoxycytidine [cytosol] ⇌ Deoxycytidine [nucleus]. HMR 8476, encoded by 5572900.
Subsystem: Transport, Nuclear

- 4 4 dimethylcholesta 8 14 24 trienol + H+ + NADPH → 4 4 dimethylzymosterol + NADP+ in the cytosol. C 14 sterol reductase, encoded by (5569649) or (5569649).
Subsystem: Sterol Metabolism

- AMP + ATP ⇌ 2 ADP in the mitochondria. Adenylate kinase  mitochondrial (EC 2.7.4.3), encoded by (5576745) or (5576745) or (5576745).
- ATP + IDP ⇌ ADP + ITP in the cytosol. Nucleoside diphosphate kinase  ATPIDP (EC 2.7.4.6), encoded by (5564110) or (5574391) or (5574391).
Subsystem: Purine metabolism

- D-Alanine + H2O + O2 → Hydrogen peroxide + Ammonium + Pyruvate in the peroxisome/glyoxysome. D-Alanine Oxidase (x) (EC 1.4.3.19, 1.4.3.3), encoded by 5569995.
Subsystem: D-Alanine metabolism

- Dehydroascorbate + NADPH → L-Ascorbate + NADP+ in the cytosol. Dehydroascorbate Reductase, encoded by (5579045) or (5579045).
Subsystem: Vitamin C metabolism

- Zinc [cytosol] → Zinc [extracellular space]. Cation Diffusion Facilitator (Cdf) Tcdb:2.A.4.2.3, encoded by 5565621.
Subsystem: Channel-type facilitator

- FADH2 + Ubiquinone-10 → FAD + Ubiquinol-10 in the mitochondria. Complex II reaction for respiratory chain, encoded by (5569281 and 5565931 and 5578532) or (5565931 and 5578532).
- Glycerol 3-phosphate [cytosol] + Ubiquinone-10 [mitochondria] → Dihydroxyacetone phosphate [cytosol] + Ubiquinol-10 [mitochondria]. Sn-Glycerol-3-Phosphate: (Acceptor) 2-Oxidoreductase, encoded by 5579187.
Subsystem: Oxidative Phosphorylation

- H2O + Diphosphate → H+ + 2 Phosphate in the cytosol. Inorganic diphosphatase (EC 3.6.1.1), encoded by 5577499.
- L-Malate + NADP+ → CO2 + NADPH + Pyruvate in the cytosol. Malic enzyme (NADP) (EC 1.1.1.40), encoded by 5567037.
Subsystem: Anaplerotic Reactions

- D-4'-Phosphopantothenate + ATP + L-Cysteine → N-((R)-4-Phosphopantothenoyl)-L-cysteine + AMP + H+ + Diphosphate in the cytosol. 4'-Phosphopantothenate:L-cysteine ligase (EC 6.3.2.5), encoded by 5566454.
Subsystem: CoA Biosynthesis

- ATP + (R)-Glycerate → 3-Phospho-D-glycerate + ADP + H+ in the cytosol. Glycerate kinase (EC 2.7.1.31), encoded by 5572654.
- Glyoxylate + H+ + NADPH → Glycolate + NADP+ in the cytosol. Glycolate dehydrogenase (NADP) (EC 1.1.1.79), encoded by 5572232.
Subsystem: Glyoxylate Metabolism

- Ceramide (homo sapiens) + H2O → Rtotal c + Sphingosine cytosol in the golgi apparatus. Alkaline Ceramidase 2 (Acer2) Or Alkaline Ceramidase 3 (Acer3), encoded by 5571646.
Subsystem: Exchange/demand reaction

- FAD + Glycerol 3-phosphate → Dihydroxyacetone phosphate + FADH2 in the cytosol. Glycerol-3-phosphate dehydrogenase (FAD) (EC 1.1.99.5, 1.1.5.3), encoded by 5579187.
Subsystem: Central Metabolism

- ATP + Myo-Inositol hexakisphosphate → ADP + 5 Diphosphoinositol pentakisphosphate in the cytosol. 5 diphosphoinositol 1 2 3 4 6 pentakisphosphate synthase (EC 2.7.4.21), encoded by (5571312) or (5573750) or (5573750).
Subsystem: Phospholipid Metabolism

- ATP + Deamino-NAD+ + Ammonium → AMP + H+ + NAD+ + Diphosphate in the nucleus. NAD synthase  nh3   nuclear (EC 6.3.5.1, 6.3.1.5), encoded by 5568128.
Subsystem: NAD Biosynthesis

- 2-Oxoglutarate + O2 + L-Proline → Trans 4 Hydroxy L proline + CO2 + Succinate in the cytosol. Prolyl 4-hydroxylase (EC 1.14.11.2), encoded by 5568675.
Subsystem: Amino acid metabolism: Proline and Arginine metabolism

- H+ + Lipoate + NADH ⇌ Dihydrolipoamide + NAD+ in the cytosol. Dihydrolipoyl Dehydrogenase, encoded by 5568521.
Subsystem: LIPOATE METABOLISM

- D-glucurono-6,3-lactone + 2 H2O + NAD+ → D-Glucarate + 3 H+ + NADH in the cytosol. D-Glucuronolactone:NAD+ oxidoreductase (EC 1.2.1.3), encoded by (5575933 and 5575931) or (5575933 and 5575931).
Subsystem: Ascorbate and aldarate metabolism

- O2 + L-Phenylalanine + Tetrahydrobiopterin → Tetrahydrobiopterin-4a-carbinolamine + L-Tyrosine in the cytosol. L-Phenylalanine,tetrahydrobiopterin:oxygen oxidoreductase (4-hydroxylating), encoded by 23687449.
Subsystem: Tyr, Phe, Trp Biosynthesis

- Hydrogen peroxide + Methanol → Formaldehyde + 2 H2O in the cytosol. Peroxidase (multiple substrates) (EC 1.11.1.7, 1.11.1.21, 1.11.1.6), encoded by 5571409.
Subsystem: Redox Metabolism

- H+ + Nicotinate + 5-Phospho-alpha-D-ribose 1-diphosphate ⇌ Nicotinate D-ribonucleotide + Diphosphate in the cytosol. NAPRTase (rev) (EC 2.4.2.11), encoded by 5565689.
Subsystem: Nicotinate and nicotinamide metabolism

- Betaine aldehyde + H2O + NADP+ ⇌ Glycine betaine + 2 H+ + NADPH in the cytosol. Betaine-aldehyde dehydrogenase (EC 1.2.1.8), encoded by 5575285 and 110678056.
Subsystem: Alternate Carbon and Nitrogen source, Amines and Polyamines Metabolism

- 2-Amino-4-hydroxy-6-(erythro-1,2,3-trihydroxypropyl)dihydropteridine triphosphate + 3 H2O ⇌ Dihydroneopterin + 2 H+ + 3 Phosphate in the extracellular space. 2-Amino-4-hydroxy-6-(erythro-1,2,3-trihydroxypropyl) dihydropteridine triphosphate phosphohydrolase (alkaline optimum) Folate biosynthesis EC:3.1.3.1, encoded by 5563718.
Subsystem: Folate biosynthesis

- 2-Oxobutanoate + CoA + NAD+ ⇌ CO2 + NADH + Propanoyl-CoA in the mitochondria. 2 Oxobutanoate dehydrogenase, encoded by 23687479 and 5568521 and 5572378 and 5570559.
Subsystem: Threonine and Lysine Metabolism

- Uroporphyrinogen I(8-) + 4 H+ → 4 CO2 + Coproporphyrinogen I in the cytosol. Uroporphyrinogen Decarboxylase, encoded by 5568261.
Subsystem: Heme synthesis